Pathway: Nitrogen metabolism - Serratia plymuthica 4Rx13
KEGG pathway srl00910
Organism: Serratia plymuthica 4Rx13 (Prokaryotes > Bacteria > Enterobacteria > Serratia)
Projected from a reference pathway through KEGG orthologs, so not all of it need apply to this organism.
Class: Metabolism > Energy metabolism

[Dissimilatory nitrate reduction, nitrate => ammonia (module M00530, complete in this genome)]
Step 1: Nitrate => Nitrite. Nitrite + Acceptor + H2O <=> Nitrate + Reduced acceptor (R00798, EC 1.7.99.-). Catalysed by nitrate reductase / nitrite oxidoreductase, alpha subunit: narG (SOD_c27100); nitrate reductase / nitrite oxidoreductase, beta subunit: narH (SOD_c27090); assimilatory nitrate reductase catalytic subunit: nasA (SOD_c27320); nitrate reductase gamma subunit: narI (SOD_c27070); nitrate reductase (cytochrome): napA (SOD_c34020); nitrate reductase (cytochrome), electron transfer subunit: napB (SOD_c34010). Alternatively: Nitrate + Hydroquinone <=> Nitrite + Quinone + H2O (R09497, EC 1.7.5.1). Catalysed by nitrate reductase / nitrite oxidoreductase, alpha subunit: narG; nitrate reductase / nitrite oxidoreductase, beta subunit: narH; nitrate reductase gamma subunit: narI. Alternatively: 2 Ferrocytochrome + Nitrate <=> 2 Ferricytochrome + Nitrite + H2O (R03071, EC 1.9.6.1). Catalysed by nitrate reductase (cytochrome): napA.
Step 2: Nitrite => Ammonia. Ammonia + 3 NAD+ + 2 H2O <=> Nitrite + 3 NADH + 3 H+ (R00787, EC 1.7.1.15, 1.7.1.4). Catalysed by nitrite reductase [NAD(P)H]: nasB (SOD_c27330); nitrite reductase (NADH) large subunit: nirB (SOD_c43950); nitrite reductase (NADH) small subunit: nirD (SOD_c43960).

[Further reactions]
- Nitrite => Ammonia. Ammonia + 3 NADP+ + 2 H2O <=> Nitrite + 3 NADPH + 3 H+ (R00789, EC 1.7.1.4). Catalysed by nitrite reductase [NAD(P)H]: nasB.
- Ammonia => L-Glutamine. ATP + L-Glutamate + Ammonia <=> ADP + Orthophosphate + L-Glutamine (R00253, EC 6.3.1.2). Catalysed by glutamine synthetase: glnA (SOD_c46800).
- L-Glutamate <=> Ammonia. L-Glutamate + NAD+ + H2O <=> 2-Oxoglutarate + Ammonia + NADH + H+ (R00243, EC 1.4.1.3). Catalysed by glutamate dehydrogenase (NAD(P)+): gdhA1 (SOD_c23160).
- L-Glutamate <=> Ammonia. L-Glutamate + NADP+ + H2O <=> 2-Oxoglutarate + Ammonia + NADPH + H+ (R00248, EC 1.4.1.13, 1.4.1.3, 1.4.1.4). Catalysed by glutamate dehydrogenase (NAD(P)+): gdhA1; glutamate dehydrogenase (NADP+): gdhA (SOD_c44920); glutamate synthase (NADPH) large chain: gltB (SOD_c41520); glutamate synthase (NADPH) small chain: gltD (SOD_c41530).
- L-Glutamine => L-Glutamate. 2 L-Glutamate + NADP+ <=> L-Glutamine + 2-Oxoglutarate + NADPH + H+ (R00114, EC 1.4.1.13). Catalysed by glutamate synthase (NADPH) large chain: gltB; glutamate synthase (NADPH) small chain: gltD.
- CO2 => HCO3-. HCO3- + H+ <=> CO2 + H2O (R10092, EC 4.2.1.1). Catalysed by carbonic anhydrase: can1 (SOD_c02660), cynT (SOD_c04420), can (SOD_c39500); carbonic anhydrase: cah (SOD_c42250).
- Hydroxylamine => Ammonia. Ammonia + NAD+ + H2O <=> Hydroxylamine + NADH + H+ (R00143, EC 1.7.99.1). Catalysed by hydroxylamine reductase: hcp (SOD_c15410).

[Other genes on the map]
- narK (SOD_c27250): nitrite extrusion protein 1 [K02575]
- nrtA (SOD_c27360): nitrate transport protein NrtA [K15576]
- nrtB (SOD_c27350): nitrate transport permease protein NrtB [K15577]
- nasD (SOD_c27340): nitrate transport protein NasD [K15578; EC 7.3.2.4]

[Modules complete in this genome]
- Assimilatory nitrate reduction, nitrate => ammonia (M00531)
- Dissimilatory nitrate reduction, nitrate => ammonia (M00530)
